AGORA2 Haemophilus haemolyticus M19501: Histidine metabolism
Organism: Haemophilus haemolyticus M19501
3 reactions and 3 genes.
Reactions are grouped by the subsystem they have in other AGORA2 strains.

1. formimidoylglutamase, EC 3.5.3.8
   N-Formimidoyl-L-glutamate + H2O + H+ -> Formamide + L-glutamate  (cytoplasm)
   Genes: g.23309.CDS.364

2. Histidinol-phosphate aminotransferase (EC 2.6.1.9)
   2-Oxoglutarate + L-Histidinol phosphate <-> L-glutamate + 3-(Imidazol-4-yl)-2-oxopropyl phosphate  (cytoplasm)
   Genes: 1028803.3.peg.321

3. Histidine Decarboxylase, EC 4.1.1.22, 4.1.1.28
   H+ + L-histidine -> CO2 + Histamine  (cytoplasm)
   Genes: g.23309.CDS.1520